One subsystem of halo_keggmodel_50 (Halo-GEM), a genome-scale metabolic model of an organism that the file does not name: 34 reactions and 44 genes.

1. 2-Methyl-3-oxopropanoate:NAD+ oxidoreductase (CoA-propanoylating), EC 1.2.1.27
   NAD+ + CoA + 2-Methyl-3-oxopropanoate → NADH + CO2 + H+ + Propanoyl-CoA  (system)
   Genes: TD01GL003363 or TD01GL003412 or TD01GL002818 or TD01GL002757
   Note: Included by getKEGGModelFromOrganism (using HMMs)

2. acetyl-CoA:propanoyl-CoA 2-C-acetyltransferase;, EC 2.3.1.9, 2.3.1.16
   Acetyl-CoA + Propanoyl-CoA ⇌ CoA + 2-Methylacetoacetyl-CoA  (system)
   Genes: TD01GL001318 or TD01GL001328 or TD01GL000275
   Note: Included by getKEGGModelFromOrganism (using HMMs)

3. (2S,3S)-3-hydroxy-2-methylbutanoyl-CoA:NAD+ oxidoreductase, EC 1.1.1.35, 1.1.1.178
   NAD+ + (2S,3S)-3-Hydroxy-2-methylbutanoyl-CoA ⇌ NADH + H+ + 2-Methylacetoacetyl-CoA  (system)
   Genes: TD01GL001327
   Note: Included by getKEGGModelFromOrganism (using HMMs)

4. propanoyl-CoA:carbon-dioxide ligase (ADP-forming), EC 6.4.1.3
   ATP + Propanoyl-CoA + HCO3- ⇌ ADP + Orthophosphate + (S)-Methylmalonyl-CoA  (system)
   Genes: TD01GL002205 or TD01GL002043 or TD01GL002203
   Note: Included by getKEGGModelFromOrganism (using HMMs)

5. L-Leucine:2-oxoglutarate aminotransferase, EC 2.6.1.6, 2.6.1.42, 2.6.1.67
   2-Oxoglutarate + L-Leucine ⇌ L-Glutamate + 4-Methyl-2-oxopentanoate  (system)
   Genes: TD01GL000590 or TD01GL000683
   Note: Included by getKEGGModelFromOrganism (using HMMs)

6. L-Valine:2-oxoglutarate aminotransferase, EC 2.6.1.6, 2.6.1.42
   2-Oxoglutarate + L-Valine ⇌ L-Glutamate + 3-Methyl-2-oxobutanoic acid  (system)
   Genes: TD01GL000590 or TD01GL000683
   Note: Included by getKEGGModelFromOrganism (using HMMs)

7. L-Isoleucine:2-oxoglutarate aminotransferase, EC 2.6.1.42
   2-Oxoglutarate + L-Isoleucine ⇌ L-Glutamate + (S)-3-Methyl-2-oxopentanoic acid  (system)
   Genes: TD01GL000590 or TD01GL000683
   Note: Included by getKEGGModelFromOrganism (using HMMs)

8. L-3-amino-isobutanoate:2-oxoglutarate aminotransferase, EC 2.6.1.22
   2-Oxoglutarate + L-3-Aminoisobutanoate ⇌ L-Glutamate + (S)-Methylmalonate semialdehyde  (system)
   Genes: TD01GL003369 or TD01GL000712 or TD01GL002450 or TD01GL000876 or TD01GL000279 or TD01GL003508
   Note: Included by getKEGGModelFromOrganism (using HMMs)

9. (S)-Methylmalonate semialdehyde:NAD+ oxidoreductase, EC 1.2.1.3
   H2O + NAD+ + (S)-Methylmalonate semialdehyde → NADH + H+ + Methylmalonate  (system)
   Genes: TD01GL002933
   Note: Included by getKEGGModelFromOrganism (using HMMs)

10. methylmalonate:CoA ligase (AMP-forming), EC 6.2.1.-
   ATP + CoA + Methylmalonate → Diphosphate + AMP + (R)-Methylmalonyl-CoA  (system)
   Genes: TD01GL001316 or TD01GL001277
   Note: Included by getKEGGModelFromOrganism (using HMMs)

11. L-Alanine:3-oxopropanoate aminotransferase, EC 2.6.1.18
   L-Alanine + (S)-Methylmalonate semialdehyde ⇌ Pyruvate + L-3-Aminoisobutanoate  (system)
   Genes: TD01GL000876 or TD01GL000279 or TD01GL003364
   Note: Included by getKEGGModelFromOrganism (using HMMs)

12. 3-Hydroxy-2-methylpropanoate:NAD+ oxidoreductase, EC 1.1.1.31, 1.1.1.35
   NAD+ + (S)-3-Hydroxyisobutyrate ⇌ NADH + H+ + (S)-Methylmalonate semialdehyde  (system)
   Genes: TD01GL002193 or TD01GL001052 or TD01GL001327
   Note: Included by getKEGGModelFromOrganism (using HMMs)

13. rxn07434, EC 1.2.4.4
   Thiamin diphosphate + (S)-3-Methyl-2-oxopentanoic acid → CO2 + 2-Methyl-1-hydroxybutyl-ThPP  (system)
   Genes: TD01GL001751 or TD01GL001752
   Note: Included by getKEGGModelFromOrganism (using HMMs)

14. rxn07435, EC 1.2.4.4
   Enzyme N6-(lipoyl)lysine + 2-Methyl-1-hydroxybutyl-ThPP → Thiamin diphosphate + [Dihydrolipoyllysine-residue (2-methylpropanoyl)transferase] S-(2-methylbutanoyl)dihydrolipoyllysine  (system)
   Genes: TD01GL001751 or TD01GL001752
   Note: Included by getKEGGModelFromOrganism (using HMMs)

15. rxn07430, EC 1.2.4.4
   Thiamin diphosphate + 3-Methyl-2-oxobutanoic acid → CO2 + 2-Methyl-1-hydroxypropyl-ThPP  (system)
   Genes: TD01GL001751 or TD01GL001752
   Note: Included by getKEGGModelFromOrganism (using HMMs)

16. rxn07431, EC 1.2.4.4
   Enzyme N6-(lipoyl)lysine + 2-Methyl-1-hydroxypropyl-ThPP → Thiamin diphosphate + [Dihydrolipoyllysine-residue (2-methylpropanoyl)transferase] S-(2-methylpropanoyl)dihydrolipoyllysine  (system)
   Genes: TD01GL001751 or TD01GL001752
   Note: Included by getKEGGModelFromOrganism (using HMMs)

17. rxn07432, EC 1.2.4.4
   Thiamin diphosphate + 4-Methyl-2-oxopentanoate → CO2 + 3-Methyl-1-hydroxybutyl-ThPP  (system)
   Genes: TD01GL001751 or TD01GL001752
   Note: Included by getKEGGModelFromOrganism (using HMMs)

18. rxn07433, EC 1.2.4.4
   Enzyme N6-(lipoyl)lysine + 3-Methyl-1-hydroxybutyl-ThPP → Thiamin diphosphate + [Dihydrolipoyllysine-residue (2-methylpropanoyl)transferase] S-(3-methylbutanoyl)dihydrolipoyllysine  (system)
   Genes: TD01GL001751 or TD01GL001752
   Note: Included by getKEGGModelFromOrganism (using HMMs)

19. 3-methylbutanoyl-CoA:enzyme N6-(dihydrolipoyl)lysine S-(3-methylbutanoyl)transferase, EC 2.3.1.168
   3-Methylbutanoyl-CoA + Enzyme N6-(dihydrolipoyl)lysine ⇌ CoA + [Dihydrolipoyllysine-residue (2-methylpropanoyl)transferase] S-(3-methylbutanoyl)dihydrolipoyllysine  (system)
   Genes: TD01GL001753
   Note: Included by getKEGGModelFromOrganism (using HMMs)

20. 2-methylpropanoyl-CoA:enzyme N6-(dihydrolipoyl)lysine S-(2-methylpropanoyl)transferase, EC 2.3.1.168
   2-Methylpropanoyl-CoA + Enzyme N6-(dihydrolipoyl)lysine ⇌ CoA + [Dihydrolipoyllysine-residue (2-methylpropanoyl)transferase] S-(2-methylpropanoyl)dihydrolipoyllysine  (system)
   Genes: TD01GL001753
   Note: Included by getKEGGModelFromOrganism (using HMMs)

21. (S)-2-methylbutanoyl-CoA:enzyme N6-(dihydrolipoyl)lysine S-(2-methylbutanoyl)transferase, EC 2.3.1.168
   Enzyme N6-(dihydrolipoyl)lysine + (S)-2-Methylbutanoyl-CoA ⇌ CoA + [Dihydrolipoyllysine-residue (2-methylpropanoyl)transferase] S-(2-methylbutanoyl)dihydrolipoyllysine  (system)
   Genes: TD01GL001753
   Note: Included by getKEGGModelFromOrganism (using HMMs)

22. (S)-3-hydroxy-3-methylglutaryl-CoA acetoacetate-lyase (acetyl-CoA-forming), EC 4.1.3.4
   (S)-3-Hydroxy-3-methylglutaryl-CoA ⇌ Acetyl-CoA + Acetoacetate  (system)
   Genes: TD01GL002206
   Note: Included by getKEGGModelFromOrganism (using HMMs)

23. Acetyl-CoA:acetyl-CoA C-acetyltransferase, EC 2.3.1.9
   2 Acetyl-CoA ⇌ CoA + Acetoacetyl-CoA  (system)
   Genes: TD01GL000367 or TD01GL001300 or TD01GL001318 or TD01GL000275
   Note: Included by getKEGGModelFromOrganism (using HMMs)

24. succinyl-CoA:acetoacetate CoA-transferase, EC 2.8.3.5
   Succinyl-CoA + Acetoacetate ⇌ Succinate + Acetoacetyl-CoA  (system)
   Genes: TD01GL001911 or TD01GL001910 or TD01GL000277
   Note: Included by getKEGGModelFromOrganism (using HMMs)

25. (S)-3-Hydroxy-3-methylglutaryl-CoA hydro-lyase (trans-3-methylglutaconyl-CoA-forming), EC 4.2.1.18
   (S)-3-Hydroxy-3-methylglutaryl-CoA ⇌ H2O + 3-Methylglutaconyl-CoA  (system)
   Genes: TD01GL003625 or TD01GL000569 or TD01GL002204
   Note: Included by getKEGGModelFromOrganism (using HMMs)

26. 3-Methylcrotonoyl-CoA:carbon-dioxide ligase (ADP-forming), EC 6.4.1.4
   ATP + HCO3- + 3-Methylcrotonyl-CoA ⇌ ADP + Orthophosphate + 3-Methylglutaconyl-CoA  (system)
   Genes: TD01GL002205 or TD01GL002043 or TD01GL002203
   Note: Included by getKEGGModelFromOrganism (using HMMs)

27. 2-methylpropanoyl-CoA:(acceptor) 2,3-oxidoreductase, EC 1.3.8.1, 1.3.8.7, 1.3.99.12, 1.3.99.-
   Acceptor + 2-Methylpropanoyl-CoA ⇌ Reduced acceptor + 2-Methylprop-2-enoyl-CoA  (system)
   Genes: TD01GL002195 or TD01GL001317
   Note: Included by getKEGGModelFromOrganism (using HMMs)

28. (S)-2-methylbutanoyl-CoA:acceptor 2,3-oxidoreductase, EC 1.3.8.1, 1.3.8.7, 1.3.99.12
   Acceptor + (S)-2-Methylbutanoyl-CoA ⇌ Reduced acceptor + 2-Methylbut-2-enoyl-CoA  (system)
   Genes: TD01GL002195 or TD01GL001317
   Note: Included by getKEGGModelFromOrganism (using HMMs)

29. (2S,3S)-3-Hydroxy-2-methylbutanoyl-CoA hydro-liase, EC 4.2.1.17
   (2S,3S)-3-Hydroxy-2-methylbutanoyl-CoA ⇌ H2O + 2-Methylbut-2-enoyl-CoA  (system)
   Genes: TD01GL001327 or TD01GL003529 or TD01GL003625 or TD01GL000569 or TD01GL002194
   Note: Included by getKEGGModelFromOrganism (using HMMs)

30. (S)-3-Hydroxyisobutyryl-CoA hydro-lyase, EC 4.2.1.17
   H2O + 2-Methylprop-2-enoyl-CoA ⇌ (S)-3-Hydroxyisobutyryl-CoA  (system)
   Genes: TD01GL001327 or TD01GL003529 or TD01GL003625 or TD01GL000569 or TD01GL002194
   Note: Included by getKEGGModelFromOrganism (using HMMs)

31. (S)-3-Hydroxyisobutyryl-CoA hydrolase, EC 3.1.2.4
   H2O + (S)-3-Hydroxyisobutyryl-CoA ⇌ CoA + (S)-3-Hydroxyisobutyrate  (system)
   Genes: TD01GL002194
   Note: Included by getKEGGModelFromOrganism (using HMMs)

32. 3-methylbutanoyl-CoA:electron-transfer flavoprotein 2,3-oxidoreductase, EC 1.3.8.4, 1.3.8.7
   FAD + 3-Methylbutanoyl-CoA ⇌ FADH2 + 3-Methylcrotonyl-CoA  (system)
   Genes: TD01GL002195 or TD01GL002202 or TD01GL001317
   Note: Included by getKEGGModelFromOrganism (using HMMs)

33. 3-hydroxyisovaleryl-CoA hydro-lyase, EC 4.2.1.17
   3-Hydroxyisovaleryl-CoA ⇌ H2O + 3-Methylcrotonyl-CoA  (system)
   Genes: TD01GL001327 or TD01GL003529 or TD01GL003625 or TD01GL000569 or TD01GL002194
   Note: Included by getKEGGModelFromOrganism (using HMMs)

34. enzyme N6-(dihydrolipoyl)lysine:NAD+ oxidoreductase, EC 1.8.1.4
   NAD+ + Enzyme N6-(dihydrolipoyl)lysine ⇌ NADH + H+ + Enzyme N6-(lipoyl)lysine  (system)
   Genes: TD01GL001060 or TD01GL000554
   Note: Included by getKEGGModelFromOrganism (using HMMs)

Genes: TD01GL000367, TD01GL001300, TD01GL001318, TD01GL000275, TD01GL001911, TD01GL001910, TD01GL000277, TD01GL003363, TD01GL003412, TD01GL002818, TD01GL002757, TD01GL001328, TD01GL000590, TD01GL000683, TD01GL002206, TD01GL002205, TD01GL002043, TD01GL002203, TD01GL003625, TD01GL000569, TD01GL002204, TD01GL002195, TD01GL001317, TD01GL001753, TD01GL001316, TD01GL001277, TD01GL002933, TD01GL002202, TD01GL001327, TD01GL003529, TD01GL002194, TD01GL000876, TD01GL000279, TD01GL003364, TD01GL003369, TD01GL000712, TD01GL002450, TD01GL003508, TD01GL002193, TD01GL001052, TD01GL001751, TD01GL001752, TD01GL001060, TD01GL000554

Subsystem: Valine, leucine and isoleucine degradation